Gut microbiome atlas model msp_0126: Tryptophan metabolism
Organism: [Ruminococcus] torques (metagenomic species pangenome msp_0126)
8 reactions.
The model file names no subsystems; reactions are grouped by the subsystem or pathway that their identifiers have in BiGG, VMH, KEGG or MetaCyc, so a group may be only a fragment of its pathway.

reaction | equation | compartment | EC | gene rule | PMID
rxn00473: L-Tryotophan indole-lyase (deaminating) | H2O + L-Tryptophan → NH3 + Pyruvate + indol | cytosol | 4.1.99.1 | - | -
rxn00729: N-Formylanthranilate amidohydrolase | H2O + Formylanthranilate ⇌ Formate + H+ + Anthranilate | cytosol | 3.5.1.9 | - | -
rxn01437: N-Formyl-L-kynurenine amidohydrolase | H2O + N-Formylkynurenine ⇌ Formate + H+ + L-Kynurenine | cytosol | 3.5.1.9 | - | -
rxn03362: Aryl-formylamine amidohydrolase | H2O + 5-Hydroxy-N-formylkynurenine ⇌ Formate + H+ + 5-Hydroxykynurenine | cytosol | 3.5.1.9 | - | -
rxn01937: Indole-3-acetaldehyde:NAD+ oxidoreductase | H2O + NAD + Indoleacetaldehyde → NADH + 2 H+ + Indoleacetate | cytosol | 1.2.1.3 | - | -
rxn02219: 3-Indoleacetonitrile aminohydrolase | 2 H2O + 3-Indoleacetonitrile ⇌ NH3 + Indoleacetate | cytosol | 3.5.5.1 | - | -
rxn02222: Indole-3-acetamide amidohydrolase | H2O + Indole-3-acetamide → NH3 + Indoleacetate | cytosol | 3.5.1.4 | - | -
rxn03354: 5-Hydroxyindoleacetaldehyde:NAD+ oxidoreductase | H2O + NAD + 5-Hydroxyindoleacetaldehyde → NADH + 2 H+ + 5-Hydroxyindoleacetate | cytosol | 1.2.1.3 | - | -